Chlorocyclohexane and chlorobenzene degradation in Numidum massiliense
Subsystem of 1522315.4 (emmamglass/ProbioticsAndWomensHealth), a genome-scale metabolic model of Numidum massiliense. It holds 12 reactions and 11 genes.
The model file names no subsystems; reactions are grouped by the subsystem or pathway that their identifiers have in BiGG, VMH, KEGG or MetaCyc, so a group may be only a fragment of its pathway.
Gene identifiers with a prefix, such as psuu:Psuf_018500, appear to be sequence matches in KEGG and can belong to other species.

1. rxn03691, EC 5.5.1.1
   3-Chloro-cis,cis-muconate + H+ <=> Protoanemonin + Cl- + CO2  (cytosol)
   Genes: psuu:Psuf_018500 or src:M271_46885 or mee:DA075_02810 or pmar:B0X71_17040 or amyy:YIM_10755

2. LINB2-RXN, EC 3.8.1.5
   2,4,5-Trichloro-2,5-cyclohexadiene-1-ol + H2O <=> 2,5-Dichloro-2,5-cyclohexadiene-1,4-diol + H+ + Cl-  (cytosol)
   Genes: dia:Dtpsy_1592

3. 1,3,4,6-Tetrachloro-1,4-cyclohexadiene chlorohydrolase, EC 3.8.1.5
   1,3,4,6-Tetrachloro-1,4-cyclohexadiene + H2O <=> H+ + Cl- + 2,4,5-Trichloro-2,5-cyclohexadiene-1-ol  (cytosol)
   Genes: dia:Dtpsy_1592

4. beta-hexachlorocyclohexane halidohydrolase, EC 3.8.1.5
   beta-BHC + H2O <=> beta-2,3,4,5,6-Pentachlorocyclohexanol + H+ + Cl-  (cytosol)
   Genes: dia:Dtpsy_1592

5. beta-2,3,4,5,6-Pentachlorocyclohexanol halidohydrolase, EC 3.8.1.5
   H2O + beta-2,3,4,5,6-Pentachlorocyclohexanol <=> beta-2,3,5,6-Tetrachloro-1,4-cyclohexanediol + H+ + Cl-  (cytosol)
   Genes: dia:Dtpsy_1592

6. Chloroacetic acid halidohydrolase, EC 3.8.1.2, 3.8.1.3
   H2O + Chloroacetic acid <=> H+ + Cl- + Glycolate  (cytosol)
   Genes: non:NOS3756_34900

7. Protoanemonin lactonohydrolase, EC 3.1.1.45
   H2O + Protoanemonin <=> cis-Acetylacrylate + H+  (cytosol)
   Genes: iod:EJO50_03545 or otr:OTERR_28340 or pseh:XF36_15390

8. 4-carboxymethylenebut-2-en-4-olide lactonohydrolase, EC 3.1.1.45
   trans-4-Carboxymethylenebut-2-en-4-olide + H2O <=> Maleylacetate + H+  (cytosol)
   Genes: iod:EJO50_03545 or otr:OTERR_28340 or pseh:XF36_15390

9. 4-Carboxymethylenebut-2-en-4-olide lactonohydrolase, EC 3.1.1.45
   4-Carboxymethylenebut-2-en-4-olide + H2O <=> H+ + Maleylacetate  (cytosol)
   Genes: iod:EJO50_03545 or otr:OTERR_28340 or pseh:XF36_15390

10. 4-carboxymethylenebut-2-en-4-olide lactonohydrolase, EC 3.1.1.45
   2,5-Dichloro-carboxymethylenebut-2-en-4-olide + H2O => 2,5-Dichloro-4-oxohex-2-enedioate + H+  (cytosol)
   Genes: iod:EJO50_03545 or otr:OTERR_28340 or pseh:XF36_15390

11. 2,3,5-trichlorodienelactone lactonohydrolase, EC 3.1.1.45
   2,3,5-Trichlorodienelactone + H2O => 2,3,5-Trichloromaleylacetate + H+  (cytosol)
   Genes: iod:EJO50_03545 or otr:OTERR_28340 or pseh:XF36_15390

12. rxn03706, EC 1.13.11.2
   4-Chlorocatechol + O2 => 5-Chloro-2-hydroxymuconic semialdehyde + H+  (cytosol)
   Genes: aad:TC41_0461